One subsystem of Model Exported from COBRA Toolbox (hongzhonglu/yeast_GEM_multi_omics_analysis), a genome-scale metabolic model of Saccharomyces cerevisiae S288C: 6 reactions and 9 genes.

- H+ + NADH + phenylacetaldehyde -> 2-phenylethanol + NAD in the cytoplasm. aldehyde dehydrogenase (2-phenylethanol, NAD), encoded by ADH4 or ADH3.
- H+ + keto-phenylpyruvate -> CO2 + phenylacetaldehyde in the cytoplasm. phenylpyruvate decarboxylase, encoded by ARO10. MetaNetX ID curated (PR #220)
- H+ + NADH + phenylacetaldehyde -> 2-phenylethanol + NAD in the cytoplasm. aldehyde dehydrogenase (2-phenylethanol, NAD), encoded by ADH5 or SFA1 or ADH1.
- H+ + NADPH + phenylacetaldehyde -> 2-phenylethanol + NADP(+) in the cytoplasm. aldehyde dehydrogenase (2-phenylethanol, NADP), encoded by ADH7 or ADH6.
- H2O + 2-Phenylacetamide <-> ammonium + phenylacetic acid in the cytoplasm. 2-phenylacetamide amidohydrolase, encoded by AMD2. added after new annotation (PR #142)
- H+ + phenylacetic acid -> 4-hydroxyphenyl acetate in the cytoplasm. R06790, no gene assigned. metabolites observed in metabolomics data (PR #156) | MetaNetX ID curated (PR #220)

Genes: ADH5, SFA1, ADH1, ADH4, ADH3, ADH7, ADH6, ARO10, AMD2

Subsystem: Phenylalanine metabolism